A KEGG organism pathway
Organism: Xylella fastidiosa M23 (Prokaryotes > Bacteria > other Gammaproteobacteria > Xylella)
The steps and any description are KEGG's general ones. This genome's genes are matched to them by orthology.

Genes
- XfasM23_1146: DNA mismatch repair protein MutS [K03555]
- XfasM23_2002: DNA mismatch repair protein MutL [K03572]
- XfasM23_0035: DNA helicase II [K03657; EC 5.6.2.4]
- XfasM23_0837: Exodeoxyribonuclease I [K01141; EC 3.1.11.1]
- XfasM23_2006: exodeoxyribonuclease VII, large subunit [K03601; EC 3.1.11.6]
- XfasM23_1600: exodeoxyribonuclease VII, small subunit [K03602; EC 3.1.11.6]
- XfasM23_0396: single-stranded-DNA-specific exonuclease RecJ [K07462; EC 3.1.-.-]
- XfasM23_0658: single-strand binding protein [K03111]
- XfasM23_1081: single-strand binding protein [K03111]
- XfasM23_1694: single-strand binding protein [K03111]
- XfasM23_2263: single-strand binding protein [K03111]
- XfasM23_0153: DNA polymerase III, alpha subunit [K02337; EC 2.7.7.7]
- XfasM23_0002: DNA polymerase III, beta subunit [K02338; EC 2.7.7.7]
- XfasM23_1123: DNA polymerase III, subunits gamma and tau [K02343; EC 2.7.7.7]
- XfasM23_1311: DNA polymerase III, delta subunit [K02340; EC 2.7.7.7]
- XfasM23_1583: DNA-directed DNA polymerase [K02341; EC 2.7.7.7]
- XfasM23_1296: DNA polymerase III, epsilon subunit [K02342; EC 2.7.7.7]
- XfasM23_0096: DNA polymerase III chi subunit HolC [K02339; EC 2.7.7.7]
- XfasM23_2047: DNA ligase, NAD-dependent [K01972; EC 6.5.1.2]

This pathway is Mismatch repair - Xylella fastidiosa M23.
KEGG pathway xfn03430
Class: Genetic Information Processing > Replication and repair
